AGORA 1.03 Streptococcus dysgalactiae subsp. dysgalactiae ATCC 27957: Galactose metabolism
Organism: Streptococcus dysgalactiae subsp. dysgalactiae ATCC 27957
7 reactions and 13 genes.

- H2O + Lactose 6-phosphate -> 6-Phospho-D-galactose + beta D-glucose in the cytosol. 6-phospho-beta-galactosidase, encoded by g.2862.peg.462.
- 6-Phospho-D-galactose <-> D-Tagatose 6-phosphate in the cytosol. galactose-6-phosphate isomerase, encoded by (g.2862.peg.981 or g.2862.peg.825) or (g.2862.peg.320 or g.2862.peg.826).
- 2-Dehydro-3-deoxy-D-galactonate 6-phosphate <-> Glyceraldehyde 3-phosphate + pyruvate in the cytosol. 2-dehydro-3-deoxy-6-phosphogalactonate aldolase (EC 4.1.2.21, 4.1.2.55), encoded by g.2862.peg.2009.
- D-Tagatose 1,6-biphosphate <-> Dihydroxyacetone phosphate + Glyceraldehyde 3-phosphate in the cytosol. Tagatose-bisphosphate aldolase (EC 4.1.2.40), encoded by g.2862.peg.114 or g.2862.peg.40.
- D-Glucose 1-phosphate + H+ + UTP <-> Diphosphate + UDPglucose in the cytosol. UTP-Glucose-1-Phosphate Uridylyltransferase, encoded by g.2862.peg.1126.
- UDPglucose <-> UDP-D-galactose(2-) in the cytosol. UDPglucose 4-Epimerase (EC 5.1.3.2), encoded by g.2862.peg.1429 or g.2862.peg.1492.
- H2O + Lactose -> D-Galactose + D-glucose in the cytosol. b-galactosidase (EC 3.2.1.108, 3.2.1.23), encoded by (g.2862.peg.221 or g.2862.peg.578) or (g.2862.peg.578 or g.2862.peg.221).